One subsystem of Faecalibacterium_SEED_model (itsamit/Type-2-diabetes), a genome-scale metabolic model of an organism or community that the file does not name: 3 reactions and 2 genes.
The model file names no subsystems; reactions are grouped by the subsystem or pathway that their identifiers have in BiGG, VMH, KEGG or MetaCyc, so a group may be only a fragment of its pathway.

1. trans-2-Methyl-5-isopropylhexa-2,5-dienal dehydrogenase, EC 1.2.1.-
   H2O + NAD + trans-2-Methyl-5-isopropylhexa-2,5-dienal <-> NADH + 2 H+ + trans-2-Methyl-5-isopropylhexa-2,5-dienoic acid  (cytosol_0)
   Genes: fig|6666666.1102738.peg.217

2. cis-2-Methyl-5-isopropylhexa-2,5-dienal dehydrogenase, EC 1.2.1.-
   H2O + NAD + cis-2-Methyl-5-isopropylhexa-2,5-dienal <-> NADH + 2 H+ + cis-2-Methyl-5-isopropylhexa-2,5-dienoic acid  (cytosol_0)
   Genes: fig|6666666.1102738.peg.217

3. rxn04238, EC 3.7.1.-
   H2O + 4-Isopropenyl-2-oxy-cyclohexanecarboxyl-CoA <-> H+ + 3-Isopropenylpimelyl-CoA  (cytosol_0)
   Genes: fig|6666666.1102738.peg.362

Genes: fig|6666666.1102738.peg.217, fig|6666666.1102738.peg.362

Subsystem: Limonene and pinene degradation